AGORA2 Streptococcus agalactiae STIR CD 24: Nucleotide sugar metabolism
Organism: Streptococcus agalactiae STIR CD 24
4 reactions and 9 genes.

1. CDP-3,6-dideoxy-D-glucose 2-epimerase (DDOGE)
   CDP-3,6-dideoxy-D-glucose <=> CDP-3,6-dideoxy-D-mannose  (cytosol)
   Genes: WP_000717630.1 or SAG0128_RS115015

2. Glucose-1-Phosphate Thymidylyltransferase (G1PTT), EC 2.7.7.24
   dTTP + D-Glucose 1-phosphate + H+ => dTDP-glucose(2-) + Diphosphate  (cytosol)
   Genes: SAG0128_RS0110555 or rfbA [WP_000676112.1]

3. DTDPglucose 4, 6-Dehydratase (TDPGDH), EC 4.2.1.46
   dTDP-glucose(2-) => dTDP-4-dehydro-6-deoxy-alpha-D-glucose(2-) + H2O  (cytosol)
   Genes: SAG0128_RS113220 or WP_000134281.1 or SAG0128_RS113990

4. ATP:D-ribose-5-phosphate 1-phosphotransferase (R5PPT)
   ATP + alpha-D-Ribose 5-phosphate <=> ADP + H+ + D-Ribose 1,5-bisphosphate  (cytosol)
   Genes: SAG0128_RS119775 or QOR44_RS05390 [WP_000068109.1]